Biosynthesis of secondary metabolites - Pseudothermotoga thermarum
KEGG pathway tta01110
Organism: Pseudothermotoga thermarum (Prokaryotes > Bacteria > Thermotogota > Pseudothermotoga)
Projected from a reference pathway through KEGG orthologs, so not all of it need apply to this organism.
Only part of this genome's gene assignments is listed here.
Class: Pathway map

Tryptophan biosynthesis, chorismate => tryptophan (module M00023, complete in this genome)
1) Chorismate <=> Anthranilate. Chorismate + Ammonia <=> Anthranilate + Pyruvate + H2O (R00985, EC 4.1.3.27). Catalysed by anthranilate synthase component I: Theth_0480. Alternatively: Chorismate + L-Glutamine <=> Anthranilate + Pyruvate + L-Glutamate (R00986, EC 4.1.3.27). Catalysed by anthranilate synthase component I: Theth_0480.
2) Anthranilate <=> N-(5-Phospho-D-ribosyl)anthranilate. Reaction R01073.
3) N-(5-Phospho-D-ribosyl)anthranilate <=> 1-(2-Carboxyphenylamino)-1-deoxy-D-ribulose 5-phosphate (R03509, EC 5.3.1.24). Catalysed by phosphoribosylanthranilate isomerase: Theth_0484.
4) 1-(2-Carboxyphenylamino)-1-deoxy-D-ribulose 5-phosphate <=> Indoleglycerol phosphate. Reaction R03508.
5) Indoleglycerol phosphate <=> L-Tryptophan. Reaction R02722.

Leucine biosynthesis, 2-oxoisovalerate => 2-oxoisocaproate (module M00432, complete in this genome)
1) 3-Methyl-2-oxobutanoic acid + Acetyl-CoA <=> alpha-Isopropylmalate. Reaction R01213.
2) alpha-Isopropylmalate <=> (2R,3S)-3-Isopropylmalate. alpha-Isopropylmalate <=> 2-Isopropylmaleate + H2O (R03968, EC 4.2.1.33). Catalysed by 3-isopropylmalate/(R)-2-methylmalate dehydratase large subunit: Theth_0499. Then: (2R,3S)-3-Isopropylmalate <=> 2-Isopropylmaleate + H2O (R04001, EC 4.2.1.33). Catalysed by 3-isopropylmalate/(R)-2-methylmalate dehydratase large subunit: Theth_0499.
3) (2R,3S)-3-Isopropylmalate => 4-Methyl-2-oxopentanoate. Reaction R04426 then R01652.

Riboflavin biosynthesis, plants and bacteria, GTP => riboflavin/FMN/FAD (module M00125, partly present)
1) GTP <=> 2,5-Diamino-6-(5-phospho-D-ribosylamino)pyrimidin-4(3H)-one. GTP + 4 H2O <=> Formate + 2,5-Diamino-6-(5-phospho-D-ribosylamino)pyrimidin-4(3H)-one + 2 Orthophosphate (R00425, EC 3.5.4.25). Catalysed by 3,4-dihydroxy 2-butanone 4-phosphate synthase / GTP cyclohydrolase II: Theth_1645.
2) 2,5-Diamino-6-(5-phospho-D-ribosylamino)pyrimidin-4(3H)-one <=> 5-Amino-6-(5'-phosphoribosylamino)uracil. 2,5-Diamino-6-(5-phospho-D-ribosylamino)pyrimidin-4(3H)-one + H2O <=> 5-Amino-6-(5'-phosphoribosylamino)uracil + Ammonia (R03459, EC 3.5.4.26). Catalysed by diaminohydroxyphosphoribosylaminopyrimidine deaminase / 5-amino-6-(5-phosphoribosylamino)uracil reductase: Theth_1643.
3) 5-Amino-6-(5'-phosphoribosylamino)uracil <=> 5-Amino-6-(5'-phospho-D-ribitylamino)uracil. 5-Amino-6-(5'-phospho-D-ribitylamino)uracil + NADP+ <=> 5-Amino-6-(5'-phosphoribosylamino)uracil + NADPH + H+ (R03458, EC 1.1.1.193). Catalysed by diaminohydroxyphosphoribosylaminopyrimidine deaminase / 5-amino-6-(5-phosphoribosylamino)uracil reductase: Theth_1643.
4) 5-Amino-6-(5'-phospho-D-ribitylamino)uracil <=> 5-Amino-6-(1-D-ribitylamino)uracil. Reaction R07280.
5) New starting compound: D-Ribulose 5-phosphate <=> L-3,4-Dihydroxybutan-2-one 4-phosphate. D-Ribulose 5-phosphate <=> L-3,4-Dihydroxybutan-2-one 4-phosphate + Formate (R07281, EC 4.1.99.12). Catalysed by 3,4-dihydroxy 2-butanone 4-phosphate synthase / GTP cyclohydrolase II: Theth_1645.
6) 5-Amino-6-(1-D-ribitylamino)uracil + L-3,4-Dihydroxybutan-2-one 4-phosphate <=> 6,7-Dimethyl-8-(D-ribityl)lumazine. 5-Amino-6-(1-D-ribitylamino)uracil + L-3,4-Dihydroxybutan-2-one 4-phosphate <=> 6,7-Dimethyl-8-(D-ribityl)lumazine + 2 H2O + Orthophosphate (R04457, EC 2.5.1.78). Catalysed by 6,7-dimethyl-8-ribityllumazine synthase: Theth_1646.
7) 6,7-Dimethyl-8-(D-ribityl)lumazine <=> Riboflavin. 2 6,7-Dimethyl-8-(D-ribityl)lumazine <=> Riboflavin + 5-Amino-6-(1-D-ribitylamino)uracil (R00066, EC 2.5.1.9). Catalysed by riboflavin synthase: Theth_1644.
8) Riboflavin <=> FMN. ATP + Riboflavin <=> ADP + FMN (R00549, EC 2.7.1.26). Catalysed by riboflavin kinase / FMN adenylyltransferase: Theth_0968.
9) FMN <=> FAD. ATP + FMN <=> Diphosphate + FAD (R00161, EC 2.7.7.2). Catalysed by riboflavin kinase / FMN adenylyltransferase: Theth_0968.

Ornithine-ammonia cycle (module M00978, partly present)
1) Ammonia <=> L-Glutamine. ATP + L-Glutamate + Ammonia <=> ADP + Orthophosphate + L-Glutamine (R00253, EC 6.3.1.2). Catalysed by glutamine synthetase: Theth_1726.
2) L-Glutamine <=> Carbamoyl phosphate. Reaction R00575.
3) Carbamoyl phosphate <=> L-Citrulline. Carbamoyl phosphate + L-Ornithine <=> Orthophosphate + L-Citrulline (R01398, EC 2.1.3.3). Catalysed by ornithine carbamoyltransferase: Theth_1865.
4) L-Citrulline <=> N-(L-Arginino)succinate. ATP + L-Citrulline + L-Aspartate <=> AMP + Diphosphate + N-(L-Arginino)succinate (R01954, EC 6.3.4.5). Catalysed by argininosuccinate synthase: Theth_1539.
5) N-(L-Arginino)succinate <=> L-Arginine. N-(L-Arginino)succinate <=> Fumarate + L-Arginine (R01086, EC 4.3.2.1). Catalysed by argininosuccinate lyase: Theth_1540.
6) L-Arginine <=> CO2 + Ammonia. Reaction R13308.

C10-C20 isoprenoid biosynthesis, bacteria (module M00364, partly present)
1) Dimethylallyl diphosphate + Isopentenyl diphosphate <=> Geranyl diphosphate. Dimethylallyl diphosphate + Isopentenyl diphosphate <=> Diphosphate + Geranyl diphosphate (R01658, EC 2.5.1.1). Catalysed by geranylgeranyl diphosphate synthase, type II: Theth_1746.
2) Geranyl diphosphate + Isopentenyl diphosphate <=> trans,trans-Farnesyl diphosphate. Geranyl diphosphate + Isopentenyl diphosphate <=> Diphosphate + trans,trans-Farnesyl diphosphate (R02003, EC 2.5.1.10). Catalysed by geranylgeranyl diphosphate synthase, type II: Theth_1746.
3) trans,trans-Farnesyl diphosphate + Isopentenyl diphosphate <=> Geranylgeranyl diphosphate. trans,trans-Farnesyl diphosphate + Isopentenyl diphosphate <=> Diphosphate + Geranylgeranyl diphosphate (R02061, EC 2.5.1.29). Catalysed by geranylgeranyl diphosphate synthase, type II: Theth_1746.

Further reactions
* Acetyl-CoA <=> Acetoacetyl-CoA. 2 Acetyl-CoA <=> CoA + Acetoacetyl-CoA (R00238, EC 2.3.1.9). Catalysed by acetyl-CoA C-acetyltransferase: Theth_1248.
* Pyruvate <=> (S)-2-Acetolactate. (S)-2-Acetolactate + CO2 <=> 2 Pyruvate (R00226, EC 2.2.1.6). Catalysed by acetolactate synthase I/II/III large subunit: Theth_0200; acetolactate synthase I/III small subunit: Theth_0199.
* 2-Oxobutanoate <=> (S)-2-Aceto-2-hydroxybutanoate. Pyruvate + 2-Oxobutanoate <=> (S)-2-Aceto-2-hydroxybutanoate + CO2 (R08648, EC 2.2.1.6). Catalysed by acetolactate synthase I/II/III large subunit: Theth_0200; acetolactate synthase I/III small subunit: Theth_0199.
* 5-Phospho-alpha-D-ribose 1-diphosphate <=> 1-(5-Phospho-D-ribosyl)-ATP. 1-(5-Phospho-D-ribosyl)-ATP + Diphosphate <=> ATP + 5-Phospho-alpha-D-ribose 1-diphosphate (R01071, EC 2.4.2.17). Catalysed by ATP phosphoribosyltransferase regulatory subunit: Theth_1022.
* Glycine <=> L-Serine. 5,10-Methylenetetrahydrofolate + Glycine + H2O <=> Tetrahydrofolate + L-Serine (R00945, EC 2.1.2.1). Catalysed by glycine hydroxymethyltransferase: Theth_0604.
* Glycine <=> Ammonia. Glycine + Tetrahydrofolate + NAD+ <=> 5,10-Methylenetetrahydrofolate + Ammonia + CO2 + NADH + H+ (R01221, EC 1.4.1.27). Catalysed by glycine cleavage system P protein (glycine dehydrogenase) subunit 2: Theth_1886; dihydrolipoyl dehydrogenase: Theth_0422.
* D-Fructose 6-phosphate <=> D-Mannose 6-phosphate. D-Mannose 6-phosphate <=> D-Fructose 6-phosphate (R00772, EC 5.3.1.8). Catalysed by mannose-6-phosphate isomerase: Theth_1059.
* D-Mannose 6-phosphate <=> D-Mannose 1-phosphate (R01818, EC 5.4.2.8). Catalysed by phosphomannomutase: Theth_1507.
* 2-Phospho-4-(cytidine 5'-diphospho)-2-C-methyl-D-erythritol <=> 2-C-Methyl-D-erythritol 2,4-cyclodiphosphate. 2-Phospho-4-(cytidine 5'-diphospho)-2-C-methyl-D-erythritol <=> 2-C-Methyl-D-erythritol 2,4-cyclodiphosphate + CMP (R05637, EC 4.6.1.12). Catalysed by 2-C-methyl-D-erythritol 2,4-cyclodiphosphate synthase: Theth_0375.
* 4-Phospho-L-aspartate <=> L-Aspartate 4-semialdehyde. L-Aspartate 4-semialdehyde + Orthophosphate + NADP+ <=> 4-Phospho-L-aspartate + NADPH + H+ (R02291, EC 1.2.1.11). Catalysed by aspartate-semialdehyde dehydrogenase: Theth_0526.
* 2-Dehydro-3-deoxy-D-arabino-heptonate 7-phosphate <=> 3-Dehydroquinate. 2-Dehydro-3-deoxy-D-arabino-heptonate 7-phosphate <=> 3-Dehydroquinate + Orthophosphate (R03083, EC 4.2.3.4). Catalysed by shikimate kinase / 3-dehydroquinate synthase: Theth_0489.
* Shikimate <=> Shikimate 3-phosphate. ATP + Shikimate <=> ADP + Shikimate 3-phosphate (R02412, EC 2.7.1.71). Catalysed by shikimate kinase / 3-dehydroquinate synthase: Theth_0489.
* 5-O-(1-Carboxyvinyl)-3-phosphoshikimate <=> Chorismate. 5-O-(1-Carboxyvinyl)-3-phosphoshikimate <=> Chorismate + Orthophosphate (R01714, EC 4.2.3.5). Catalysed by chorismate synthase: Theth_0490.
* Citrate <=> cis-Aconitate. Citrate <=> cis-Aconitate + H2O (R01325, EC 4.2.1.3). Catalysed by aconitate hydratase: Theth_0202.
* cis-Aconitate <=> Isocitrate. Isocitrate <=> cis-Aconitate + H2O (R01900, EC 4.2.1.3). Catalysed by aconitate hydratase: Theth_0202.
* D-Glucose 1-phosphate <=> ADP-glucose. ATP + D-Glucose 1-phosphate <=> Diphosphate + ADP-glucose (R00948, EC 2.7.7.27). Catalysed by glucose-1-phosphate adenylyltransferase: Theth_1285, Theth_1286.
* Amylose <=> Starch (R02110, EC 2.4.1.18). Catalysed by 1,4-alpha-glucan branching enzyme: Theth_1823.
* L-Aspartate <=> beta-Alanine. L-Aspartate <=> beta-Alanine + CO2 (R00489, EC 4.1.1.11). Catalysed by aspartate 1-decarboxylase: Theth_1433.
* O-Phospho-L-homoserine <=> L-Threonine. O-Phospho-L-homoserine + H2O <=> L-Threonine + Orthophosphate (R01466, EC 4.2.3.1). Catalysed by threonine synthase: Theth_0392.
* Phenylpyruvate <=> L-Phenylalanine. L-Phenylalanine + 2-Oxoglutarate <=> Phenylpyruvate + L-Glutamate (R00694, EC 2.6.1.1). Catalysed by aspartate aminotransferase: Theth_1270.
* S-Farnesyl protein <=> Protein C-terminal S-farnesyl-L-cysteine. S-Farnesyl protein + H2O <=> Protein C-terminal S-farnesyl-L-cysteine + Peptide (R09845, EC 3.4.24.84). Catalysed by STE24 endopeptidase: Theth_0511.
* cis-beta-D-Glucosyl-2-hydroxycinnamate <=> cis-2-Hydroxycinnamate. cis-beta-D-Glucosyl-2-hydroxycinnamate + H2O <=> cis-2-Hydroxycinnamate + D-Glucose (R04998, EC 3.2.1.21). Catalysed by beta-glucosidase: Theth_1706.
* L-Aspartate <=> Oxaloacetate. L-Aspartate + 2-Oxoglutarate <=> Oxaloacetate + L-Glutamate (R00355, EC 2.6.1.1). Catalysed by aspartate aminotransferase: Theth_1270.
* Glycerone phosphate <=> sn-Glycerol 1-phosphate. sn-Glycerol 1-phosphate + NAD+ <=> Glycerone phosphate + NADH + H+ (R05679, EC 1.1.1.261). Catalysed by glycerol-1-phosphate dehydrogenase [NAD(P)+]: Theth_0130.
* Glycerone phosphate <=> sn-Glycerol 1-phosphate. sn-Glycerol 1-phosphate + NADP+ <=> Glycerone phosphate + NADPH + H+ (R05680, EC 1.1.1.261). Catalysed by glycerol-1-phosphate dehydrogenase [NAD(P)+]: Theth_0130.
* Pyruvate <=> Phosphoenolpyruvate. ATP + Pyruvate <=> ADP + Phosphoenolpyruvate (R00200, EC 2.7.1.40). Catalysed by pyruvate kinase: Theth_1880.
* Pyruvate <=> Acetyl-CoA. Pyruvate + CoA + NAD+ <=> Acetyl-CoA + CO2 + NADH + H+ (R00209, EC 1.2.1.104). Catalysed by dihydrolipoyl dehydrogenase: Theth_0422.
* Pyruvate <=> Acetyl-CoA. 2 Reduced ferredoxin + Acetyl-CoA + CO2 + 2 H+ <=> 2 Oxidized ferredoxin + Pyruvate + CoA (R01196, EC 1.2.7.1, 1.2.7.11). Catalysed by pyruvate ferredoxin oxidoreductase alpha subunit: Theth_1826; pyruvate ferredoxin oxidoreductase beta subunit: Theth_1827; pyruvate ferredoxin oxidoreductase delta subunit: Theth_1825; pyruvate ferredoxin oxidoreductase gamma subunit: Theth_1824; 2-oxoglutarate/2-oxoacid ferredoxin oxidoreductase subunit alpha: Theth_0120, Theth_0404, Theth_1842; 2-oxoglutarate/2-oxoacid ferredoxin oxidoreductase subunit beta: Theth_0119, Theth_0925, Theth_1843.
* L-Tyrosine <=> 3-(4-Hydroxyphenyl)pyruvate. L-Tyrosine + 2-Oxoglutarate <=> 3-(4-Hydroxyphenyl)pyruvate + L-Glutamate (R00734, EC 2.6.1.1). Catalysed by aspartate aminotransferase: Theth_1270.
* 2-Oxoglutarate <=> Succinyl-CoA. 2 Reduced ferredoxin + Succinyl-CoA + CO2 + 2 H+ <=> 2 Oxidized ferredoxin + 2-Oxoglutarate + CoA (R01197, EC 1.2.7.11, 1.2.7.3). Catalysed by 2-oxoglutarate/2-oxoacid ferredoxin oxidoreductase subunit alpha: Theth_0120, Theth_0404, Theth_1842; 2-oxoglutarate/2-oxoacid ferredoxin oxidoreductase subunit beta: Theth_0119, Theth_0925, Theth_1843; 2-oxoglutarate ferredoxin oxidoreductase subunit delta: Theth_0405, Theth_1841; 2-oxoglutarate ferredoxin oxidoreductase subunit gamma: Theth_0926, Theth_1844.
* 2-Oxoglutarate <=> Succinyl-CoA. 2-Oxoglutarate + CoA + NAD+ <=> Succinyl-CoA + CO2 + NADH + H+ (R08549, EC 1.2.1.105). Catalysed by dihydrolipoyl dehydrogenase: Theth_0422.
* 3-Phospho-D-glycerate <=> 3-Phospho-D-glyceroyl phosphate. ATP + 3-Phospho-D-glycerate <=> ADP + 3-Phospho-D-glyceroyl phosphate (R01512, EC 2.7.2.3). Catalysed by phosphoglycerate kinase: Theth_0582.
* 3-Phospho-D-glycerate <=> 3-Phosphonooxypyruvate. 3-Phospho-D-glycerate + NAD+ <=> 3-Phosphonooxypyruvate + NADH + H+ (R01513, EC 1.1.1.95). Catalysed by D-3-phosphoglycerate dehydrogenase / 2-oxoglutarate reductase: Theth_0549.
* L-Serine <=> O-Phospho-L-serine. O-Phospho-L-serine + H2O <=> L-Serine + Orthophosphate (R00582, EC 3.1.3.3). Catalysed by phosphoserine phosphatase: Theth_1879.
* L-Cystathionine <=> L-Homocysteine. L-Cystathionine + H2O <=> L-Homocysteine + Ammonia + Pyruvate (R01286, EC 4.4.1.13). Catalysed by cysteine-S-conjugate beta-lyase: Theth_1508.
* 2-(2'-Methylthio)ethylmalic acid <=> 3-(2'-Methylthio)ethylmalic acid (R08620, EC 4.2.1.170). Catalysed by 3-isopropylmalate/(R)-2-methylmalate dehydratase large subunit: Theth_0499.
* D-Glycerate <=> 2-Phospho-D-glycerate. D-Glycerate + ATP <=> 2-Phospho-D-glycerate + ADP (R08572, EC 2.7.1.165). Catalysed by glycerate 2-kinase: Theth_1383.
* 2-Phospho-D-glycerate <=> Phosphoenolpyruvate. 2-Phospho-D-glycerate <=> Phosphoenolpyruvate + H2O (R00658, EC 4.2.1.11). Catalysed by enolase 1/2/3: Theth_0657.
* 2-Phospho-D-glycerate <=> 3-Phospho-D-glycerate (R01518, EC 5.4.2.12). Catalysed by 2,3-bisphosphoglycerate-independent phosphoglycerate mutase: Theth_1289.
* Ammonia <=> Carbamoyl phosphate. ATP + Ammonia + HCO3- <=> ADP + Carbamoyl phosphate + H2O (R00150, EC 2.7.2.2). Catalysed by carbamate kinase: Theth_1462.
* Ammonia <=> L-Glutamine. L-Glutamine + H2O <=> L-Glutamate + Ammonia (R00256, EC 3.5.1.2). Catalysed by phosphoribosylformylglycinamidine synthase subunit PurQ / glutaminase: Theth_0457.
* ATP + Glycerol <=> ADP + sn-Glycerol 3-phosphate (R00847, EC 2.7.1.30). Catalysed by glycerol kinase: Theth_0993.
* ADP <=> ATP. ATP + H2O <=> ADP + Orthophosphate (R00086, EC 3.6.1.15). Catalysed by nucleoside-triphosphatase: Theth_0563.
* L-Ornithine <=> Putrescine. L-Ornithine <=> Putrescine + CO2 (R00670, EC 4.1.1.17). Catalysed by ornithine decarboxylase: Theth_0266.
* D-Ribulose 5-phosphate <=> D-Xylulose 5-phosphate (R01529, EC 5.1.3.1). Catalysed by ribulose-phosphate 3-epimerase: Theth_1779.
* D-Fructose 6-phosphate <=> D-Fructose 1,6-bisphosphate. ATP + D-Fructose 6-phosphate <=> ADP + D-Fructose 1,6-bisphosphate (R00756, EC 2.7.1.11). Catalysed by 6-phosphofructokinase 1: Theth_1881; ATP-dependent phosphofructokinase / diphosphate-dependent phosphofructokinase: Theth_1889, Theth_1894.
* D-Fructose 1,6-bisphosphate <=> Glycerone phosphate + D-Glyceraldehyde 3-phosphate (R01068, EC 4.1.2.13). Catalysed by fructose-bisphosphate aldolase, class II: Theth_0029.
* D-Glyceraldehyde 3-phosphate <=> Glycerone phosphate (R01015, EC 5.3.1.1). Catalysed by triosephosphate isomerase (TIM): Theth_0581.
* D-Glyceraldehyde 3-phosphate <=> 3-Phospho-D-glyceroyl phosphate. D-Glyceraldehyde 3-phosphate + Orthophosphate + NAD+ <=> 3-Phospho-D-glyceroyl phosphate + NADH + H+ (R01061, EC 1.2.1.12). Catalysed by glyceraldehyde 3-phosphate dehydrogenase (phosphorylating): Theth_0583.
* D-Glyceraldehyde 3-phosphate + D-Fructose 6-phosphate <=> D-Erythrose 4-phosphate + D-Xylulose 5-phosphate. D-Fructose 6-phosphate + D-Glyceraldehyde 3-phosphate <=> D-Erythrose 4-phosphate + D-Xylulose 5-phosphate (R01067, EC 2.2.1.1). Catalysed by transketolase: Theth_0768.
* D-Glyceraldehyde 3-phosphate + Sedoheptulose 7-phosphate <=> D-Xylulose 5-phosphate + D-Ribose 5-phosphate. Sedoheptulose 7-phosphate + D-Glyceraldehyde 3-phosphate <=> D-Ribose 5-phosphate + D-Xylulose 5-phosphate (R01641, EC 2.2.1.1). Catalysed by transketolase: Theth_0768.
* D-Fructose 6-phosphate <=> D-Fructose 1,6-bisphosphate. Diphosphate + D-Fructose 6-phosphate <=> Orthophosphate + D-Fructose 1,6-bisphosphate (R00764, EC 2.7.1.90). Catalysed by ATP-dependent phosphofructokinase / diphosphate-dependent phosphofructokinase: Theth_1889, Theth_1894.
* 2-Oxoadipate <=> Glutaryl-CoA. 2-Oxoadipate + CoA + NAD+ <=> Glutaryl-CoA + CO2 + NADH + H+ (R01933, EC 1.2.1.-). Catalysed by dihydrolipoyl dehydrogenase: Theth_0422.
* Agmatine <=> Putrescine. Agmatine + H2O <=> Putrescine + Urea (R01157, EC 3.5.3.11). Catalysed by agmatinase: Theth_0534.
* Isocitrate <=> 2-Oxoglutarate. Isocitrate + NAD+ <=> 2-Oxoglutarate + CO2 + NADH + H+ (R00709, EC 1.1.1.41). Catalysed by isocitrate dehydrogenase (NAD+): Theth_0201.
* (S)-Malate <=> Fumarate. (S)-Malate <=> Fumarate + H2O (R01082, EC 4.2.1.2). Catalysed by fumarate hydratase subunit alpha: Theth_0407; fumarate hydratase subunit beta: Theth_0408.
* alpha-D-Glucose 6-phosphate <=> beta-D-Glucose 6-phosphate (R02739, EC 5.3.1.9). Catalysed by glucose-6-phosphate isomerase: Theth_0337.
* 6-Phospho-D-gluconate <=> D-Ribulose 5-phosphate. 6-Phospho-D-gluconate + NADP+ <=> D-Ribulose 5-phosphate + CO2 + NADPH + H+ (R01528, EC 1.1.1.44). Catalysed by 6-phosphogluconate dehydrogenase: Theth_1114.
* 6-Phospho-D-gluconate <=> D-Ribulose 5-phosphate. 6-Phospho-D-gluconate + NAD+ <=> D-Ribulose 5-phosphate + CO2 + NADH + H+ (R10221, EC 1.1.1.343). Catalysed by 6-phosphogluconate dehydrogenase: Theth_1114.
* alpha-D-Glucose 6-phosphate <=> beta-D-Fructose 6-phosphate (R02740, EC 5.3.1.9). Catalysed by glucose-6-phosphate isomerase: Theth_0337.
* alpha-D-Glucose 6-phosphate <=> D-Fructose 6-phosphate (R13199, EC 5.3.1.9). Catalysed by glucose-6-phosphate isomerase: Theth_0337.
* D-Glucose 6-phosphate <=> D-Glucose. ATP + D-Glucose <=> ADP + D-Glucose 6-phosphate (R00299, EC 2.7.1.2). Catalysed by glucokinase: Theth_0333, Theth_0713.
* D-Glucose 6-phosphate <=> D-Fructose 6-phosphate (R00771, EC 5.3.1.9). Catalysed by glucose-6-phosphate isomerase: Theth_0337.
* myo-Inositol <=> 2,4,6/3,5-Pentahydroxycyclohexanone. myo-Inositol + NAD+ <=> 2,4,6/3,5-Pentahydroxycyclohexanone + NADH + H+ (R01183, EC 1.1.1.18). Catalysed by myo-inositol 2-dehydrogenase / D-chiro-inositol 1-dehydrogenase: Theth_1086.
* Starch <=> D-Glucose 1-phosphate. Starch + Orthophosphate <=> Amylose + D-Glucose 1-phosphate (R02111, EC 2.4.1.1). Catalysed by pullulanase: Theth_0302.
* Aminofructose 6-phosphate <=> Iminoerythrose 4-phosphate. Aminofructose 6-phosphate + D-Ribose 5-phosphate <=> Iminoerythrose 4-phosphate + Sedoheptulose 7-phosphate (R06590, EC 2.2.1.1). Catalysed by transketolase: Theth_0768.
* AMP <=> ADP. ATP + AMP <=> 2 ADP (R00127, EC 2.7.4.3). Catalysed by adenylate kinase: Theth_0723.
* IMP <=> 1-(5'-Phosphoribosyl)-5-formamido-4-imidazolecarboxamide. IMP + H2O <=> 1-(5'-Phosphoribosyl)-5-formamido-4-imidazolecarboxamide (R01127, EC 3.5.4.10). Catalysed by phosphoribosylaminoimidazolecarboxamide formyltransferase / IMP cyclohydrolase: IMP (Theth_0462), Theth_0678.
* IMP <=> Xanthosine 5'-phosphate. IMP + NAD+ + H2O <=> Xanthosine 5'-phosphate + NADH + H+ (R01130, EC 1.1.1.205). Catalysed by IMP dehydrogenase: Theth_0850.
* Xanthosine 5'-phosphate <=> Xanthine. Xanthosine 5'-phosphate + Diphosphate <=> Xanthine + 5-Phospho-alpha-D-ribose 1-diphosphate (R02142, EC 2.4.2.8). Catalysed by hypoxanthine phosphoribosyltransferase: Theth_0011.
* Xanthosine 5'-phosphate <=> Xanthosine. Xanthosine 5'-phosphate + H2O <=> Xanthosine + Orthophosphate (R02719, EC 3.1.3.5). Catalysed by 5'-nucleotidase / UDP-sugar diphosphatase: Theth_1585.
* (S)-Lactate <=> Pyruvate. (S)-Lactate + NAD+ <=> Pyruvate + NADH + H+ (R00703, EC 1.1.1.27). Catalysed by L-lactate dehydrogenase: Theth_1515.
* alpha-D-Glucose <=> beta-D-Glucose (R01602, EC 5.1.3.3). Catalysed by aldose 1-epimerase: Theth_0155.
* beta-D-Glucose <=> beta-D-Glucose 6-phosphate. ATP + beta-D-Glucose <=> ADP + beta-D-Glucose 6-phosphate (R01600, EC 2.7.1.2). Catalysed by glucokinase: Theth_0333, Theth_0713.
* alpha-D-Glucose <=> alpha-D-Glucose 6-phosphate. ATP + alpha-D-Glucose <=> ADP + alpha-D-Glucose 6-phosphate (R01786, EC 2.7.1.2). Catalysed by glucokinase: Theth_0333, Theth_0713.
* N-Acetylornithine <=> N-Acetyl-L-glutamate 5-semialdehyde. N-Acetylornithine + 2-Oxoglutarate <=> N-Acetyl-L-glutamate 5-semialdehyde + L-Glutamate (R02283, EC 2.6.1.11). Catalysed by acetylornithine/N-succinyldiaminopimelate aminotransferase: Theth_1544, Theth_1891.
* Prunasin <=> Mandelonitrile. Prunasin + H2O <=> Mandelonitrile + D-Glucose (R02558, EC 3.2.1.21). Catalysed by beta-glucosidase: Theth_1706.
* Prunasin <=> Amygdalin. Prunasin + D-Glucose <=> Amygdalin + H2O (R02985, EC 3.2.1.21). Catalysed by beta-glucosidase: Theth_1706.
* 5'-Phosphoribosyl-N-formylglycinamide <=> 2-(Formamido)-N1-(5'-phosphoribosyl)acetamidine. ATP + 5'-Phosphoribosyl-N-formylglycinamide + L-Glutamine + H2O <=> ADP + Orthophosphate + 2-(Formamido)-N1-(5'-phosphoribosyl)acetamidine + L-Glutamate (R04463, EC 6.3.5.3). Catalysed by phosphoribosylformylglycinamidine synthase subunit PurQ / glutaminase: Theth_0457.
* Aminoimidazole ribotide <=> 5-Carboxyamino-1-(5-phospho-D-ribosyl)imidazole. ATP + Aminoimidazole ribotide + HCO3- <=> ADP + Orthophosphate + 5-Carboxyamino-1-(5-phospho-D-ribosyl)imidazole (R07404, EC 6.3.4.18). Catalysed by 5-(carboxyamino)imidazole ribonucleotide synthase: Theth_0190.
* 1-(5-Phospho-D-ribosyl)-5-amino-4-imidazolecarboxylate <=> 1-(5'-Phosphoribosyl)-5-amino-4-(N-succinocarboxamide)-imidazole. ATP + 1-(5-Phospho-D-ribosyl)-5-amino-4-imidazolecarboxylate + L-Aspartate <=> ADP + Orthophosphate + 1-(5'-Phosphoribosyl)-5-amino-4-(N-succinocarboxamide)-imidazole (R04591, EC 6.3.2.6). Catalysed by phosphoribosylaminoimidazole-succinocarboxamide synthase: Theth_0455.
* 1-(5'-Phosphoribosyl)-5-amino-4-imidazolecarboxamide <=> 1-(5'-Phosphoribosyl)-5-formamido-4-imidazolecarboxamide. 10-Formyltetrahydrofolate + 1-(5'-Phosphoribosyl)-5-amino-4-imidazolecarboxamide <=> Tetrahydrofolate + 1-(5'-Phosphoribosyl)-5-formamido-4-imidazolecarboxamide (R04560, EC 2.1.2.3). Catalysed by phosphoribosylaminoimidazolecarboxamide formyltransferase / IMP cyclohydrolase: IMP, Theth_0678.
* D-Fructose <=> D-Fructose 6-phosphate. ATP + D-Fructose <=> ADP + D-Fructose 6-phosphate (R00760, EC 2.7.1.4). Catalysed by fructokinase: Theth_1446.
* Enzyme N6-(dihydrolipoyl)lysine + NAD+ <=> Enzyme N6-(lipoyl)lysine + NADH + H+ (R07618, EC 1.8.1.4). Catalysed by dihydrolipoyl dehydrogenase: Theth_0422.

Other genes on the map
* Theth_1930: pyruvate phosphate dikinase [K01006; EC 2.7.9.1]

Modules complete in this genome
* Valine/isoleucine biosynthesis, pyruvate => valine / 2-oxobutanoate => isoleucine (M00019)
* Tryptophan biosynthesis, chorismate => tryptophan (M00023)
* Histidine biosynthesis, PRPP => histidine (M00026)
* Leucine biosynthesis, 2-oxoisovalerate => 2-oxoisocaproate (M00432)
